SRR9220585.asm1 (Gibbons-Lab/2021_microbiome_course_data): PEP-dependent transporter
Organism: an organism or community that the file does not name
5 reactions and 12 genes.
The model file names no subsystems; reactions are grouped by the subsystem or pathway that their identifiers have in BiGG, VMH, KEGG or MetaCyc, so a group may be only a fragment of its pathway.

- Cellobiose [extracellular space] + 2 H+ [cytosol] + Phosphoenolpyruvate [cytosol] → Cellobiose 6 phosphate C12H21O14P [cytosol] + Pyruvate [cytosol]. CELLBpts_2, encoded by k141_10_125 or (k141_10_125 and k141_10_126) or (k141_10_124 and k141_10_125 and k141_10_126).
- Diacetylchitobiose [extracellular space] + Phosphoenolpyruvate [cytosol] → Diacetylchitobiose-6-phosphate [cytosol] + Pyruvate [cytosol]. DACHpts, encoded by k141_10_124 and k141_10_125.
- Alpha D-glucose [extracellular space] + Phosphoenolpyruvate [cytosol] → Alpha-D-glucose 6 phosphate [cytosol] + Pyruvate [cytosol]. GLCADpts, encoded by k141_528_47 or k141_744_19 or (k141_10_10 and k141_1558_82) or (k141_1558_82 and k141_744_19).
- Phosphoenolpyruvate [cytosol] + D-Sorbitol [extracellular space] → Pyruvate [cytosol] + D-Sorbitol 6-phosphate [cytosol]. D-sorbitol transport via PEP:Pyr PTS, encoded by k141_1558_83 or (k141_1726_299 and k141_1726_300) or (k141_1726_299 and k141_1726_300 and k141_1726_301).
- Phosphoenolpyruvate [cytosol] + Tagatose [extracellular space] → Pyruvate [cytosol] + D-Tagatose 6-phosphate [cytosol]. TGTpts, encoded by k141_1677_80.

Genes: k141_10_125, k141_10_126, k141_10_124, k141_528_47, k141_744_19, k141_10_10, k141_1558_82, k141_1558_83, k141_1726_299, k141_1726_300, k141_1726_301, k141_1677_80